SRR9206397.asm1 (Gibbons-Lab/2021_microbiome_course_data): Alternate Carbon Metabolism
Organism: an organism or community that the file does not name
133 reactions and 114 genes.
The model file names no subsystems; reactions are grouped by the subsystem or pathway that their identifiers have in BiGG, VMH, KEGG or MetaCyc, so a group may be only a fragment of its pathway.

- (S)-Propane-1,2-diol [extracellular space] <=> (S)-Propane-1,2-diol [cytosol]. S-Propane-1,2-diol facilitated transport, encoded by k141_115_95. MetaNetX MNXR94684.
- H+ + L-Lactaldehyde + NADH <=> (S)-Propane-1,2-diol + NAD+ in the cytosol. Lacaldehyde reductase (S-propane-1,2-diol forming) (EC 1.1.1.77), encoded by k141_49_109. Rhea 15933, 15934; KEGG R02258; MetaNetX MNXR95714.
- 3-Hydroxypropanal + H+ + NADPH <=> 1,3-Propanediol + NADP+ in the cytosol. 1,3-propanediol dehydrogenase, encoded by k141_47_66.
- 2-Dehydro-D-gluconate + H+ + NADH => D-Gluconate + NAD+ in the cytosol. 2-dehydro-D-gluconate reductase (NADH), encoded by k141_138_71 or k141_62_12. Rhea 27910, 27911; MetaNetX MNXR94783.
- D-Gluconate + NAD+ <=> 5-Dehydro-D-gluconate + H+ + NADH in the cytosol. 5-keto-D-gluconate 5-reductase, encoded by k141_63_23.
- 5-Dehydro-D-gluconate + H+ + NADPH => D-Gluconate + NADP+ in the cytosol. 5-dehydro-D-gluconate reductase (EC 1.1.1.69), encoded by k141_63_23. Rhea 23936, 23937; KEGG R01740; MetaNetX MNXR95065.
- ATP + D-Gluconate => 6-Phospho-D-gluconate + ADP + H+ in the cytosol. Gluconokinase (EC 2.7.1.12), encoded by k141_142_10. Rhea 19433, 19434; KEGG R01737; MetaNetX MNXR100390.
- 5-Dehydro-D-gluconate + H+ + NADH <=> L-Idonate + NAD+ in the cytosol. L-idonate 5-dehydrogenase (EC 1.1.1.264, 1.1.1.366), no gene assigned. Rhea 21172, 21173; KEGG R05683; MetaNetX MNXR100801.
- 2-Dehydro-D-gluconate + H+ + NADPH => D-Gluconate + NADP+ in the cytosol. 2-dehydro-D-gluconate reductase (NADPH) (EC 1.1.1.215), encoded by k141_138_71 or k141_62_12. Rhea 16653, 16654; KEGG R01739; MetaNetX MNXR94784.
- 1,4-alpha-D-glucan => Maltohexaose in the periplasm. Alpha-amylase (periplasm), encoded by k141_49_45. MetaNetX MNXR95153.
- N-acetylmuramate 6-phosphate + H2O => N-Acetyl-D-glucosamine 6-phosphate + D-Lactate in the cytosol. N-acetylmuramate 6-phosphate hydrolase (EC 4.2.1.126), encoded by k141_115_15. Rhea 26410, 26411; KEGG R08555; MetaNetX MNXR95273.
- N-Acetyl-D-glucosamine 6-phosphate + H2O => Acetate + D-Glucosamine 6-phosphate in the cytosol. N-acetylglucosamine-6-phosphate deacetylase (EC 3.5.1.25), encoded by k141_24_45 or k141_52_95 or k141_52_96. Rhea 22936, 22937; KEGG R02059; MetaNetX MNXR95528.
- D-Glucosamine 6-phosphate + H2O => D-Fructose 6-phosphate + Ammonium in the cytosol. Glucosamine-6-phosphate deaminase (EC 3.5.99.6), encoded by k141_133_150. KEGG R00765; MetaNetX MNXR99905.
- D-Fructose 6-phosphate + H2O => D-Fructose + Phosphate in the cytosol. D-fructose 6-phosphate phosphatase, encoded by k141_33_126 or k141_55_7. MetaNetX MNXR99077.
- ATP + D-Fructose => ADP + D-Fructose 6-phosphate + H+ in the cytosol. Hexokinase (D-fructose:ATP) (EC 2.7.1.1, 2.7.1.4), encoded by k141_145_98 or k141_25_12 or k141_64_16 or k141_80_4. KEGG R00867; MetaNetX MNXR100614.
- D-Mannose 6-phosphate <=> D-Fructose 6-phosphate in the cytosol. Mannose-6-phosphate isomerase (EC 5.3.1.8), encoded by k141_136_96 or k141_25_39 or k141_47_43 or k141_50_5. KEGG R01819; MetaNetX MNXR101382.
- D-Glucose <=> D-Fructose in the cytosol. Xylose isomerase (EC 5.3.1.5), encoded by k141_91_2. Rhea 28546, 28547; KEGG R00307; MetaNetX MNXR105254.
- N-Acetyl-D-mannosamine 6-phosphate <=> N-Acetyl-D-glucosamine 6-phosphate in the cytosol. N-acetylmannosamine 6-phosphate epimerase (EC 5.1.3.9), no gene assigned. Rhea 25257, 25258; KEGG R02087; MetaNetX MNXR95804.
- Methanol + NAD+ <=> Formaldehyde + H+ + NADH in the cytosol. Alcohol dehydrogenase (methanol) (EC 1.1.1.244), encoded by k141_32_19 or k141_49_109. Rhea 19401, 19402; KEGG R00605; MetaNetX MNXR95708.
- D-Glyceraldehyde + H+ + NADH <=> Glycerol + NAD+ in the cytosol. Alcohol dehydrogenase (glycerol) (EC 1.1.1.21, 1.1.1.72), encoded by k141_138_2 or k141_24_17 or k141_49_109. Rhea 30027, 30028; KEGG R01036; MetaNetX MNXR95709.
- ATP + Glycerol => ADP + Glycerol 3-phosphate + H+ in the cytosol. Glycerol kinase (EC 2.7.1.30), encoded by k141_142_10 or k141_31_33. Rhea 21644, 21645; KEGG R00847; MetaNetX MNXR100348.
- Glycerol 3-phosphate + NADP+ <=> Dihydroxyacetone phosphate + H+ + NADPH in the cytosol. Glycerol-3-phosphate dehydrogenase (NADP) (EC 1.1.1.94), encoded by k141_96_13. Rhea 11096, 11097; KEGG R00844; MetaNetX MNXR99877.
- Dihydroxyacetone phosphate + H2O => Dihydroxyacetone + Phosphate in the cytosol. Alkaline phosphatase (EC 3.1.3.1, 3.1.3.2), encoded by k141_12_82 or k141_49_53. Rhea 51728, 51729; KEGG R01010; MetaNetX MNXR95764.
- Dihydroxyacetone + Phosphoenolpyruvate => Dihydroxyacetone phosphate + Pyruvate in the cytosol. Dihydroxyacetone phosphotransferase (EC 2.7.1.121), encoded by k141_52_49. Rhea 18381, 18382; KEGG R01012; MetaNetX MNXR97364.
- L-Fuculose 1-phosphate <=> Dihydroxyacetone phosphate + L-Lactaldehyde in the cytosol. L-fuculose 1-phosphate aldolase (EC 4.1.2.17), encoded by k141_50_22. Rhea 12933, 12934; KEGG R02262; MetaNetX MNXR99470.
- L-Rhamnulose 1-phosphate <=> Dihydroxyacetone phosphate + L-Lactaldehyde in the cytosol. Rhamnulose-1-phosphate aldolase (EC 4.1.2.19), encoded by k141_49_105 or k141_49_108. Rhea 19689, 19690; KEGG R02263; MetaNetX MNXR104043.
- D-Tagatose 1,6-biphosphate <=> Dihydroxyacetone phosphate + Glyceraldehyde 3-phosphate in the cytosol. Tagatose-bisphosphate aldolase (EC 4.1.2.40), encoded by k141_120_18. Rhea 22948, 22949; KEGG R01069; MetaNetX MNXR104798.
- 2-Dehydro-3-deoxy-D-galactonate 6-phosphate <=> Glyceraldehyde 3-phosphate + Pyruvate in the cytosol. 2-dehydro-3-deoxy-6-phosphogalactonate aldolase (EC 4.1.2.21, 4.1.2.55), no gene assigned. Rhea 24464, 24465; KEGG R01064; MetaNetX MNXR97220.
- Glycerol 3-phosphate + H2O => Glycerol + Phosphate in the cytosol. Glycerol-3-phosphatase (EC 3.1.3.2, 3.1.3.21), encoded by k141_55_7. KEGG R00841; MetaNetX MNXR99894.
- Butanol + NAD+ <=> Butanal + H+ + NADH in the cytosol. Alcohol dehydrogenase (butanol) (EC 1.1.1.-), encoded by k141_49_109. Rhea 33199, 33200; KEGG R03544; MetaNetX MNXR95728.
- Butanal + H2O + NAD+ => Butyrate (n-C4:0) + 2 H+ + NADH in the cytosol. Aldehyde dehydrogenase (butanal, NAD), no gene assigned. MetaNetX MNXR95755.
- H2O + NADP+ + Propanal => 2 H+ + NADPH + Propionate (n-C3:0) in the cytosol. Aldehyde dehydrogenase (propanal, NADP), encoded by k141_47_66. MetaNetX MNXR95754.
- ATP + CoA + Propionate (n-C3:0) => ADP + Phosphate + Propanoyl-CoA in the cytosol. Acetate-CoA ligase (ADP-forming) (EC 6.2.1.13), encoded by k141_49_95. MetaNetX MNXR95221.
- Propanoyl-CoA + Succinate => Propionate (n-C3:0) + Succinyl-CoA in the cytosol. Propanoyl-CoA: succinate CoA-transferase (EC 2.8.3.1), encoded by k141_154_34. MetaNetX MNXR103103.
- ADP + Propanoyl phosphate <=> ATP + Propionate (n-C3:0) in the cytosol. Propionate kinase (EC 2.7.2.15), encoded by k141_49_40. MetaNetX MNXR95897.
- Succinyl-CoA => (S)-Methylmalonyl-CoA in the cytosol. Methylmalonyl-CoA mutase, encoded by k141_75_76. MetaNetX MNXR101660.
- H+ + (S)-Methylmalonyl-CoA => CO2 + Propanoyl-CoA in the cytosol. Methylmalonyl-CoA decarboxylase (EC 4.1.1.41, 4.1.1.9), encoded by k141_120_23. Rhea 21396, 21397; KEGG R00923; MetaNetX MNXR101656.
- Phosphate + Propanoyl-CoA => CoA + Propanoyl phosphate in the cytosol. Phosphate acetyltransferase (EC 2.3.1.222, 2.3.1.8), encoded by k141_32_16 or k141_49_39. Rhea 28046, 28047; KEGG R00921; MetaNetX MNXR102416.
- (R)-Methylmalonyl-CoA <=> (S)-Methylmalonyl-CoA in the cytosol. Methylmalonyl-CoA epimerase (EC 5.1.99.1), encoded by k141_120_24. Rhea 20553, 20554; KEGG R02765; MetaNetX MNXR101657.
- Succinyl-CoA => (R)-Methylmalonyl-CoA in the cytosol. Methylmalonyl-CoA mutase (EC 5.4.99.2), encoded by k141_75_76 or (k141_75_76 and k141_75_77). Rhea 22888, 22889; KEGG R00833; MetaNetX MNXR101661.
- 3-Methylbutanoic acid + Succinyl-CoA <=> Isovaleryl-CoA + Succinate in the cytosol. 3-oxoacid CoA-transferase (Succinyl-CoA: 3-methylbutanoate), encoded by k141_154_34. MetaNetX MNXR102149.
- FAD + Isovaleryl-CoA <=> 3-Methylbut-2-enoyl-CoA + FADH2 in the cytosol. 3-Methylbutanoyl-CoA:(acceptor) 2,3-oxidoreductase (EC 1.3.8.4, 1.3.8.7, 1.3.99.10), no gene assigned. Rhea 12276, 12277; KEGG R04095; MetaNetX MNXR95318.
- D-Altronate => 2-Dehydro-3-deoxy-D-gluconate + H2O in the cytosol. Altronate hydrolase (EC 4.2.1.7), encoded by k141_47_116. Rhea 15957, 15958; KEGG R01540; MetaNetX MNXR138045.
- 2-Dehydro-3-deoxy-D-gluconate + ATP => 2-Dehydro-3-deoxy-D-gluconate 6-phosphate + ADP + H+ in the cytosol. 2-dehydro-3-deoxygluconokinase (EC 2.7.1.178, 2.7.1.45), encoded by k141_47_114. Rhea 14797, 14798; KEGG R01541; MetaNetX MNXR138209.
- N-Acetyl-D-mannosamine + ATP => N-Acetyl-D-mannosamine 6-phosphate + ADP + H+ in the cytosol. N-acetyl-D-mannosamine kinase (EC 2.7.1.60), encoded by k141_145_76 or k141_64_16. Rhea 25253, 25254; KEGG R02705; MetaNetX MNXR95805.
- D Arabinose <=> D-Ribulose in the cytosol. L-fucose isomerase (EC 5.3.1.3), encoded by k141_31_35. Rhea 13849, 13850; KEGG R01577; MetaNetX MNXR95909.
- L-Arabinose <=> L-Ribulose in the cytosol. L-arabinose isomerase (EC 5.3.1.4, 5.3.1.5), encoded by k141_50_24. MetaNetX MNXR95922.
- ATP + L-Ribulose => ADP + H+ + L-Ribulose 5-phosphate in the cytosol. L-ribulokinase (L-ribulose) (EC 2.7.1.16), encoded by k141_49_105 or k141_50_25 or k141_91_3. Rhea 22072, 22073; KEGG R02439; MetaNetX MNXR103433.
- L-Ribulose 5-phosphate <=> D-Xylulose 5-phosphate in the cytosol. L-ribulose-phosphate 4-epimerase (EC 5.1.3.4), encoded by k141_50_22 or k141_81_105. Rhea 22368, 22369; KEGG R05850; MetaNetX MNXR103434.
- Cyclic diguanosine monophosphate + H2O => 5-Phosphoguanylyl(3->5)guanosine + H+ in the cytosol. 3,5-cyclic-nucleotide phosphodiesterase, encoded by k141_12_24 or k141_145_94 or k141_48_29 or k141_49_26 or k141_95_9. MetaNetX MNXR96524.
- 2,4-Dihydroxyhept-2-enedioate => Pyruvate + Succinic semialdehyde in the cytosol. 2,4-dihydroxyhept-2-ene-1,7-dioic acid aldolase (EC 4.1.2.52), no gene assigned. KEGG R01647; MetaNetX MNXR138233.
- 2,5-diketo-D-gluconate + H+ + NADPH => 2-Dehydro-L-gulonate + NADP+ in the cytosol. 2,5-diketo-D-gluconate reductase, encoded by k141_115_17. MetaNetX MNXR97489.
- 2-Dehydro-L-gulonate + H+ + NADH => D-Gluconate + NAD+ in the cytosol. 2-Dehydro-L-gulonate reductase to gluconate (NADH), encoded by k141_138_71. MetaNetX MNXR94785.
- 2-Dehydro-L-gulonate + H+ + NADPH => D-Gluconate + NADP+ in the cytosol. 2-Dehydro-L-gulonate reductase to gluconate (NADPH), encoded by k141_138_71. MetaNetX MNXR94786.
- 2-Dehydro-L-gulonate + H+ + NADH => L-Idonate + NAD+ in the cytosol. 2-dehydro-L-gulonate reductase (NADH), encoded by k141_138_71 or k141_62_12. MetaNetX MNXR94787.
- 2-Dehydro-L-gulonate + H+ + NADPH => L-Idonate + NADP+ in the cytosol. 2-dehydro-L-gulonate reductase (NADPH), encoded by k141_138_71 or k141_62_12. MetaNetX MNXR94788.
- 2,5-diketo-D-gluconate + H+ + NADH => 5-Dehydro-D-gluconate + NAD+ in the cytosol. 2,5-diketo-D-gluconate reductase (NADH), encoded by k141_138_71 or k141_62_12. Rhea 30103, 30104; MetaNetX MNXR97490.
- 2,5-diketo-D-gluconate + H+ + NADPH => 5-Dehydro-D-gluconate + NADP+ in the cytosol. 2,5-diketo-D-gluconate reductase (NADPH) (EC 1.1.1.215), encoded by k141_138_71 or k141_62_12. Rhea 27634, 27635; KEGG R08879; MetaNetX MNXR97491.
- ATP + Deoxyribose => 2-Deoxy-D-ribose 5-phosphate + ADP + H+ in the cytosol. Deoxyribokinase (EC 2.7.1.15), encoded by k141_25_11 or k141_25_12. KEGG R02750; MetaNetX MNXR97781.
- 2-Deoxy-D-ribose 5-phosphate => Acetaldehyde + Glyceraldehyde 3-phosphate in the cytosol. Deoxyribose-phosphate aldolase (EC 4.1.2.4), encoded by k141_142_8 or k141_39_34. Rhea 12821, 12822; KEGG R01066; MetaNetX MNXR97787.
- Acetaldehyde + H2O + NADP+ => Acetate + 2 H+ + NADPH in the cytosol. Aldehyde dehydrogenase (acetaldehyde, NADP) (EC 1.2.1.-, 1.2.1.4, 1.2.1.5), encoded by k141_108_54 or k141_136_10 or k141_47_66. Rhea 25298, 25299; KEGG R00711; MetaNetX MNXR95750.
- D-tartrate => H2O + Oxaloacetate in the cytosol. D(-)-tartrate dehydratase (EC 4.2.1.81), encoded by k141_27_13. Rhea 18289, 18290; KEGG R00340; MetaNetX MNXR97802.
- D-Xylonate <=> 2-dehydro-3-deoxy-D-arabinonate + H2O in the cytosol. D-xylonate dehydratase, encoded by k141_75_64.
- D-Fructose 1-phosphate + H2O => D-Fructose + Phosphate in the cytosol. D-fructose 1-phosphate phosphatase, encoded by k141_33_126 or k141_55_7.
- L-Fucose <=> L-fuculose in the cytosol. L-fucose isomerase (EC 5.3.1.3), encoded by k141_31_35. MetaNetX MNXR99468.
- ATP + L-fuculose => ADP + L-Fuculose 1-phosphate + H+ in the cytosol. L-fuculokinase (EC 2.7.1.51), no gene assigned. Rhea 12376, 12377; KEGG R03241; MetaNetX MNXR99469.
- H2O + Sucrose 6-phosphate => D-Fructose + D-Glucose 6-phosphate in the cytosol. Beta-fructofuranosidase (EC 3.2.1.26), encoded by k141_34_29 or k141_80_2. KEGG R03921; MetaNetX MNXR99590.
- D-Glucose 1-phosphate <=> D-Glucose 6-phosphate in the cytosol. Phosphoglucomutase (EC 5.4.2.2, 5.4.2.5, 5.4.2.8), encoded by k141_138_43 or k141_33_56 or k141_81_109 or k141_96_9. KEGG R08639; MetaNetX MNXR102548.
- D-Glucose 6-phosphate + UDPglucose => H+ + Alpha,alpha'-Trehalose 6-phosphate + UDP in the cytosol. Alpha,alpha-trehalose-phosphate synthase (UDP-forming) (EC 2.4.1.15), encoded by k141_95_2. Rhea 18889, 18890; KEGG R00836, R06043; MetaNetX MNXR143415.
- H2O + Alpha,alpha'-Trehalose 6-phosphate => D-Glucose 6-phosphate + D-Glucose in the cytosol. Trehalose-6-phosphate hydrolase (EC 3.2.1.122, 3.2.1.93), encoded by k141_104_27 or k141_49_45. Rhea 23008, 23009; KEGG R00837, R06113; MetaNetX MNXR104925.
- H2O + Alpha,alpha'-Trehalose 6-phosphate => Phosphate + Trehalose in the cytosol. Trehalose-phosphatase (EC 3.1.3.12), encoded by k141_49_40 or k141_95_2. Rhea 23420, 23421; KEGG R02778, R06228; MetaNetX MNXR104926.
- Trehalose <=> Maltose in the cytosol. Maltose trehalose isomerase (EC 5.4.99.16), encoded by k141_49_45 or k141_49_51. Rhea 15145, 15146; KEGG R01557, R06218; MetaNetX MNXR101757.
- Maltose + Maltotriose => D-Glucose + Maltotetraose in the cytosol. Amylomaltase (maltotriose) (EC 2.4.1.25), encoded by k141_1_13. MetaNetX MNXR95800.
- Maltose + Maltotetraose => D-Glucose + Maltopentaose in the cytosol. Amylomaltase (maltotetraose) (EC 2.4.1.25), encoded by k141_1_13. MetaNetX MNXR95801.
- Maltose + Maltopentaose => D-Glucose + Maltohexaose in the cytosol. Amylomaltase (maltopentaose) (EC 2.4.1.25), encoded by k141_1_13. MetaNetX MNXR95802.
- Maltose + Maltohexaose => D-Glucose + Maltoheptaose in the cytosol. Amylomaltase (maltohexaose) (EC 2.4.1.25), encoded by k141_1_13. MetaNetX MNXR95803.
- H2O + Maltoheptaose => D-Glucose + Maltohexaose in the cytosol. Maltodextrin glucosidase (maltoheptaose) (EC 3.2.1.20), encoded by k141_34_32 or k141_49_45. MetaNetX MNXR101623.
- H2O + Maltohexaose => D-Glucose + Maltopentaose in the cytosol. Maltodextrin glucosidase (maltohexaose) (EC 3.2.1.20), encoded by k141_34_32 or k141_49_45. MetaNetX MNXR101622.
- H2O + Maltopentaose => D-Glucose + Maltotetraose in the cytosol. Maltodextrin glucosidase (maltopentaose) (EC 3.2.1.20, 3.2.1.74), encoded by k141_34_32 or k141_49_45. MetaNetX MNXR101621.
- H2O + Maltotetraose => D-Glucose + Maltotriose in the cytosol. Maltodextrin glucosidase (maltotetraose), encoded by k141_34_32 or k141_49_45 or k141_49_51. MetaNetX MNXR101620.
- H2O + Maltotriose => D-Glucose + Maltose in the cytosol. Maltodextrin glucosidase (maltotriose) (EC 3.2.1.20), encoded by k141_34_32 or k141_39_4 or k141_49_45 or k141_49_51. MetaNetX MNXR101619.
- Maltopentaose + Phosphate <=> D-Glucose 1-phosphate + Maltotetraose in the cytosol. Maltodextrin phosphorylase (maltopentaose) (EC 2.4.1.1), encoded by k141_31_14. Rhea 29647, 29648; MetaNetX MNXR101632.
- Maltohexaose + Phosphate <=> D-Glucose 1-phosphate + Maltopentaose in the cytosol. Maltodextrin phosphorylase (maltohexaose) (EC 2.4.1.1), encoded by k141_31_14. Rhea 29683, 29684; MetaNetX MNXR101633.
- Maltoheptaose + Phosphate <=> D-Glucose 1-phosphate + Maltohexaose in the cytosol. Maltodextrin phosphorylase (maltoheptaose) (EC 2.4.1.1), encoded by k141_31_14. MetaNetX MNXR101634.
- D-Galactarate => 5-Dehydro-4-deoxy-D-glucarate + H2O in the cytosol. Galactarate dehydratase (EC 4.2.1.42), encoded by k141_47_116. Rhea 16005, 16006; KEGG R05608; MetaNetX MNXR99955.
- 5-Dehydro-4-deoxy-D-glucarate => 2-Hydroxy-3-oxopropanoate + Pyruvate in the cytosol. 5-dehydro-4-deoxyglucarate aldolase (EC 4.1.2.20), no gene assigned. Rhea 27726, 27727; KEGG R02754; MetaNetX MNXR100219.
- Hydroxypyruvate <=> 2-Hydroxy-3-oxopropanoate in the cytosol. Hydroxypyruvate isomerase (EC 5.3.1.22), no gene assigned. Rhea 11952, 11953; KEGG R01394; MetaNetX MNXR100692.
- D-Galactonate => 2-Dehydro-3-deoxy-D-galactonate + H2O in the cytosol. Galactonate dehydratase (EC 4.2.1.140, 4.2.1.6), no gene assigned. Rhea 18649, 18650; KEGG R03033; MetaNetX MNXR99957.
- 2-Dehydro-3-deoxy-D-galactonate + ATP => 2-Dehydro-3-deoxy-D-galactonate 6-phosphate + ADP + H+ in the cytosol. 2-dehydro-3-deoxygalactonokinase (EC 2.7.1.178, 2.7.1.58), no gene assigned. Rhea 16525, 16526; KEGG R03387; MetaNetX MNXR97213.
- Beta D-Galactose => D-Galactose in the periplasm. Aldose-1-epimerase (EC 5.1.3.3), encoded by k141_24_120. Rhea 28675, 28676; MetaNetX MNXR99987.
- H2O + Melibiose => D-Galactose + D-Glucose in the cytosol. A-galactosidase (melibiose) (EC 3.2.1.22), encoded by k141_34_32 or k141_49_45 or k141_57_4 or k141_99_14. MetaNetX MNXR138470.
- ATP + D-Galactose <=> ADP + Alpha-D-Galactose 1-phosphate + H+ in the cytosol. Galactokinase (EC 2.7.1.6), encoded by k141_50_8. Rhea 13553, 13554; KEGG R01092; MetaNetX MNXR99985.
- Galactitol 1-phosphate + NAD+ <=> H+ + NADH + D-Tagatose 6-phosphate in the cytosol. Galactitol-1-phosphate dehydrogenase (EC 1.1.1.251), encoded by k141_24_17. KEGG R05571; MetaNetX MNXR100275.
- ATP + D-Tagatose 6-phosphate => ADP + H+ + D-Tagatose 1,6-biphosphate in the cytosol. Phosphofructokinase (EC 2.7.1.11, 2.7.1.144, 2.7.1.56), encoded by k141_33_119 or k141_75_49. Rhea 12420, 12421; KEGG R03236; MetaNetX MNXR102509.
- D-Galacturonate <=> D-Tagaturonate in the cytosol. Glucuronate isomerase (D-galacturonate) (EC 5.3.1.12), encoded by k141_116_213. KEGG R01983; MetaNetX MNXR100469.
- D-Altronate + NAD+ <=> H+ + NADH + D-Tagaturonate in the cytosol. Tagaturonate reductase (EC 1.1.1.58), encoded by k141_116_215. Rhea 17813, 17814; KEGG R02555; MetaNetX MNXR104710.
- 3-Phosphohydroxypyruvate + H2O => Hydroxypyruvate + Phosphate in the cytosol. 3-phosphohydroxypyruvate phosphatase, no gene assigned.
- H+ + Hydroxypyruvate + NADH => (R)-Glycerate + NAD+ in the cytosol. Hydroxypyruvate reductase (NADH) (EC 1.1.1.26, 1.1.1.29, 1.1.1.81), encoded by k141_138_71 or k141_33_114 or k141_62_12 or k141_81_70. Rhea 17905, 17906; KEGG R01388; MetaNetX MNXR100325.
- H+ + Hydroxypyruvate + NADPH => (R)-Glycerate + NADP+ in the cytosol. Hydroxypyruvate reductase (NADPH) (EC 1.1.1.79, 1.1.1.81), encoded by k141_138_71 or k141_33_114 or k141_62_12. Rhea 18657, 18658; KEGG R01392; MetaNetX MNXR100336.
- 2-Inosose + H+ + NADPH => Myo-Inositol + NADP+ in the cytosol. Ketoinositol reductase, encoded by k141_121_50. MetaNetX MNXR100838.
- Myo-Inositol + O2 <=> D-Glucuronate + H2O + H+ in the cytosol. Myo-Inositol:oxygen oxidoreductase (EC 1.13.99.1), no gene assigned. Rhea 23696, 23697; KEGG R01184; MetaNetX MNXR100839.
- D-Glucuronate <=> D-Fructuronate in the cytosol. Glucuronate isomerase (D-glucuronate) (EC 5.3.1.12), encoded by k141_116_213. Rhea 13049, 13050; KEGG R01482; MetaNetX MNXR100468.
- D-Mannonate + NAD+ <=> D-Fructuronate + H+ + NADH in the cytosol. Mannonate oxidoreductase (EC 1.1.1.57), no gene assigned. Rhea 15729, 15730; KEGG R02454; MetaNetX MNXR101389.
- H2O + Lactose => D-Galactose + D-Glucose in the cytosol. B-galactosidase (EC 3.2.1.108, 3.2.1.23), encoded by k141_133_132 or k141_136_89 or k141_18_3 or k141_30_48 or k141_67_37. Rhea 10076, 10077; KEGG R01100, R06114; MetaNetX MNXR101000.
- H2O + Lactose => D-Galactose + D-Glucose in the periplasm. B-galactosidase (EC 3.2.1.108, 3.2.1.23), encoded by k141_24_71. Rhea 10076, 10077; KEGG R01100, R06114; MetaNetX MNXR101000.
- L-Lyxose => L-Xylulose in the cytosol. Lyxose isomerase (EC 5.3.1.-), encoded by k141_49_106. KEGG R01906; MetaNetX MNXR138561.
- ATP + L-Xylulose => ADP + H+ + L-Xylulose 5-phosphate in the cytosol. L-xylulokinase (EC 2.7.1.53), no gene assigned. Rhea 18869, 18870; KEGG R01901; MetaNetX MNXR138925.
- L-Xylulose 5-phosphate => L-Ribulose 5-phosphate in the cytosol. L-xylulose 5-phosphate 3-epimerase (EC 5.-.-.-, 5.1.3.22), no gene assigned. Rhea 18497, 18498; KEGG R03244; MetaNetX MNXR105224.
- D-Malate + NAD+ => CO2 + NADH + Pyruvate in the cytosol. Malate decarboxylating oxidoreductase (decarboxylating) (EC 1.1.1.83), encoded by k141_28_6. Rhea 18365, 18366; KEGG R00215; MetaNetX MNXR101339.
- 2-Methylcitrate => Cis-2-Methylaconitate + H2O in the cytosol. 2-methylcitrate dehydratase (EC 4.2.1.79), no gene assigned. Rhea 17725, 17726; KEGG R04424; MetaNetX MNXR101413.
- Cis-2-Methylaconitate + H2O <=> Methylisocitrate in the cytosol. 2-methylisocitrate dehydratase (EC 4.2.1.99), encoded by k141_75_57. Rhea 17941, 17942; KEGG R04425; MetaNetX MNXR101580.
- D-Mannonate => 2-Dehydro-3-deoxy-D-gluconate + H2O in the cytosol. D-mannonate hydrolyase (EC 4.2.1.8), encoded by k141_115_20 or k141_136_9. Rhea 20097, 20098; KEGG R05606; MetaNetX MNXR138624.
- 2-Oxobutanoate + CoA => Formate + Propanoyl-CoA in the cytosol. 2-Oxobutanoate formate lyase (EC 2.3.1.54), encoded by k141_115_73 or k141_115_74 or k141_48_26 or (k141_115_73 and k141_115_74). Rhea 28054, 28055; KEGG R06987; MetaNetX MNXR102135.
- 2-Phosphoglycolate + H2O => Glycolate + Phosphate in the cytosol. Phosphoglycolate phosphatase (EC 3.1.3.18), encoded by k141_111_22 or k141_133_79 or k141_52_115. Rhea 14369, 14370; KEGG R01334; MetaNetX MNXR102543.
- Glycolate + Menaquinone 8 => Glyoxylate + Menaquinol 8 in the cytosol. Glycolate oxidase, no gene assigned. MetaNetX MNXR100340.
- D-Mannose 1-phosphate <=> D-Mannose 6-phosphate in the cytosol. Phosphomannomutase (EC 5.4.2.8), encoded by k141_138_43 or k141_81_109. Rhea 11140, 11141; KEGG R01818; MetaNetX MNXR101729.
- H2O + D-Mannose 6-phosphate => D-Mannose + Phosphate in the cytosol. Mannose 6-phosphate phosphatase, encoded by k141_33_126 or k141_55_7. Rhea 28554, 28555; MetaNetX MNXR101671.
- ATP + D-Mannose => ADP + H+ + D-Mannose 6-phosphate in the cytosol. Hexokinase (D-mannose:ATP) (EC 2.7.1.1, 2.7.1.7), encoded by k141_145_98 or k141_64_16. Rhea 11028, 11029; KEGG R01326; MetaNetX MNXR95795.
- H+ + D-Lactaldehyde + NADPH => (R)-Propane-1,2-diol + NADP+ in the cytosol. Propane-1,2-diol:NADP+ 1-oxidoreductase (EC 1.1.1), encoded by k141_115_17. MetaNetX MNXR103108.
- Alpha-D-Ribose 1-phosphate <=> Alpha-D-Ribose 5-phosphate in the cytosol. Phosphopentomutase (EC 5.4.2.2, 5.4.2.7), encoded by k141_138_43 or k141_81_109. MetaNetX MNXR103115.
- H2O + Alpha-D-Ribose 5-phosphate => Phosphate + D-Ribose in the cytosol. Ribose 5-phosphate phosphatase, encoded by k141_33_126 or k141_55_7. MetaNetX MNXR103410.
- ATP + D-Ribose => ADP + H+ + Alpha-D-Ribose 5-phosphate in the cytosol. Ribokinase (EC 2.7.1.15), encoded by k141_25_11 or k141_25_12. MetaNetX MNXR103431.
- L-Rhamnose <=> L-Rhamnulose in the cytosol. L-rhamnose isomerase (EC 5.3.1.14), encoded by k141_49_106. Rhea 23160, 23161; KEGG R02437; MetaNetX MNXR104038.
- ATP + L-Rhamnulose => ADP + H+ + L-Rhamnulose 1-phosphate in the cytosol. Rhamnulokinase (EC 2.7.1.5), encoded by k141_49_105. Rhea 20117, 20118; KEGG R03014; MetaNetX MNXR104039.
- H2O + Sucrose => D-Fructose + D-Glucose in the cytosol. Sucrose hydrolyzing enzyme (EC 2.4.1.10, 2.4.1.4, 2.4.1.9, 3.2.1.10, 3.2.1.20, 3.2.1.26, 3.2.1.48), encoded by k141_34_29 or k141_49_45 or k141_80_2. KEGG R00801, R06087; MetaNetX MNXR104638.
- H2O + UDP-N-acetyl-D-glucosamine => N-Acetyl-D-glucosamine 1-phosphate + 2 H+ + UMP in the periplasm. UDP-N-acetyl-D-glucosamine pyrophosphohydrolase (periplasm) (EC 3.6.1.45), encoded by k141_145_87. MetaNetX MNXR105020.
- N-Acetyl-D-glucosamine 1-phosphate + H2O => N-Acetyl-D-glucosamine + Phosphate in the periplasm. N-acetyl-D-glucosamine 1-phosphatase (periplasm) (EC 3.1.3.10), no gene assigned. MetaNetX MNXR95245.
- UDPglucose <=> UDPgalactose in the cytosol. UDPglucose 4-epimerase (EC 5.1.3.2), encoded by k141_12_44 or k141_12_66 or k141_48_30 or k141_52_25. Rhea 22168, 22169; KEGG R00291; MetaNetX MNXR143428.
- FAD + Pentanoyl-CoA <=> FADH2 + Pent-2-enoyl-CoA in the cytosol. Acyl-CoA dehydrogenase (pentanoyl-CoA), encoded by k141_28_58. Rhea 43456, 43457; MetaNetX MNXR105196.
- D-Xylose <=> D-Xylulose in the cytosol. Xylose isomerase (EC 5.3.1.5), encoded by k141_91_2. Rhea 22816, 22817; KEGG R01432; MetaNetX MNXR105253.
- ATP + D-Xylulose => ADP + H+ + D-Xylulose 5-phosphate in the cytosol. Xylulokinase (EC 2.7.1.17), encoded by k141_142_10 or k141_50_25 or k141_91_3. Rhea 10964, 10965; KEGG R01639; MetaNetX MNXR105255.
- ATP + CoA + Phenylacetic acid => AMP + Phenylacetyl-CoA + Diphosphate in the cytosol. Phenylacetate-CoA ligase (EC 6.2.1.30), encoded by k141_47_28. Rhea 20956, 20957; KEGG R02539; MetaNetX MNXR102315.
- H2O + Phenylacetyl-CoA => CoA + H+ + Phenylacetic acid in the cytosol. Phenylacetyl-CoA thioesterase, no gene assigned.

Genes: k141_115_95, k141_47_66, k141_138_71, k141_62_12, k141_63_23, k141_49_45, k141_49_95, k141_115_15, k141_24_45, k141_52_95, k141_52_96, k141_32_19, k141_49_109, k141_138_2, k141_24_17, k141_108_54, k141_136_10, k141_12_82, k141_49_53, k141_47_116, k141_1_13, k141_145_76, k141_64_16, k141_31_35, k141_50_24, k141_12_24, k141_145_94, k141_48_29, k141_49_26, k141_95_9, k141_47_114, k141_52_49, k141_115_17, k141_25_11, k141_25_12, k141_142_8, k141_39_34, k141_27_13, k141_75_64, k141_33_126, k141_55_7, k141_50_22, k141_34_29, k141_80_2, k141_96_13, k141_133_150, k141_50_8, k141_24_120, k141_34_32, k141_57_4, k141_99_14, k141_142_10, k141_31_33, k141_116_213, k141_145_98, k141_80_4, k141_33_114, k141_81_70, k141_121_50, k141_133_132, k141_136_89, k141_18_3, k141_30_48, k141_67_37, k141_24_71, k141_49_106, k141_28_6, k141_136_96, k141_25_39, k141_47_43, k141_50_5, k141_75_57, k141_39_4, k141_49_51, k141_31_14, k141_120_23, k141_120_24, k141_75_76, k141_75_77, k141_115_20, k141_136_9, k141_115_73, k141_115_74, k141_48_26, k141_154_34, k141_47_28, k141_33_119, k141_75_49, k141_111_22, k141_133_79, k141_52_115, k141_138_43, k141_33_56, k141_81_109, k141_96_9, k141_49_40, k141_32_16, k141_49_39, k141_49_105, k141_50_25, k141_91_3, k141_81_105, k141_49_108, k141_116_215, k141_120_18, k141_104_27, k141_95_2, k141_145_87, k141_12_44, k141_12_66, k141_48_30, k141_52_25, k141_28_58, k141_91_2